Phosphonate and phosphinate metabolism in Serratia liquefaciens
Subsystem of Serratia_liquefaciens_S45_bc45__testmultiplegenomes_RAST_fbamodel_SEED_model (TheMEMOLab/SalmonMicrobialGenomeAtlas_SMGA), a genome-scale metabolic model of Serratia liquefaciens. It holds 4 reactions and 8 genes.
The model file names no subsystems; reactions are grouped by the subsystem or pathway that their identifiers have in BiGG, VMH, KEGG or MetaCyc, so a group may be only a fragment of its pathway.

reaction | equation | compartment | EC | gene rule | PMID
(2-Aminoethyl)phosphonate:pyruvate aminotransferase | Pyruvate + Ciliatine ⇌ L-Alanine + Phosphonoacetaldehyde | cytosol_0 | 2.6.1.37 | Serratia_liquefaciens_S45_bc45__testmultiplegenomes.RAST.CDS.4993 or Serratia_liquefaciens_S45_bc45__testmultiplegenomes.RAST.CDS.4992 | -
2-Phosphonoacetaldehyde phosphonohydrolase | H2O + Phosphonoacetaldehyde → Phosphate + H+ + Acetaldehyde | cytosol_0 | 3.11.1.1 | Serratia_liquefaciens_S45_bc45__testmultiplegenomes.RAST.CDS.4991 | -
ATP:methylphosphonate 5-triphosphoribosyltransferase | ATP + (methyl)phosphonate → Adenine + RPnTP | cytosol_0 | 2.7.8.37 | Serratia_liquefaciens_S45_bc45__testmultiplegenomes.RAST.CDS.1456 or Serratia_liquefaciens_S45_bc45__testmultiplegenomes.RAST.CDS.1457 or Serratia_liquefaciens_S45_bc45__testmultiplegenomes.RAST.CDS.1460 or Serratia_liquefaciens_S45_bc45__testmultiplegenomes.RAST.CDS.1455 | -
RXN0-6733 | H2O + RPnTP → PPi + 2 H+ + 1-O-(methylphosphinato)-5-O-phosphonato-alpha-D-ribofuranose | cytosol_0 | 3.6.1.63 | Serratia_liquefaciens_S45_bc45__testmultiplegenomes.RAST.CDS.1461 | -